One subsystem of KB18 (AGStecher/OMM12-Resource), a genome-scale metabolic model of Acutalibacter muris: 4 reactions and 2 genes.

1. L-methionine methanethiol-lyase (deaminating;2-oxobutanoate-forming), EC 4.4.1.11
   H2O + L-Methionine → NH3 + MTTL + 2-Oxobutyrate  (cytosol)
   Genes: QQR29007_1 or QQR29623_1

2. Selenomethionine methanethiol-lyase (deaminating), EC 4.4.1.11
   H2O + Selenomethionine ⇌ NH3 + 2-Oxobutyrate + Methaneselenol  (cytosol)
   Genes: QQR29007_1 or QQR29623_1

3. L-methionine methanethiol-lyase, EC 4.4.1.11
   L-Methionine ⇌ MTTL + 2-Aminobut-2-enoate  (cytosol)
   Genes: QQR29007_1 or QQR29623_1

4. 2-Aminobut-2-enoate aminohydrolase (spontaneous), EC 4.4.1.2
   H2O + 2-Aminobut-2-enoate → NH3 + 2-Oxobutyrate  (cytosol)
   Genes: QQR29007_1 or QQR29623_1

Genes: QQR29007_1, QQR29623_1

Subsystem: dimethyl sulfide biosynthesis from methionine